A KEGG organism pathway
Organism: Mycobacterium tuberculosis RGTB327 (Prokaryotes > Bacteria > Actinomycetota > Mycobacterium)
Projected from a reference pathway through KEGG orthologs, so not all of it need apply to this organism.

## Reaction sequence 1
1) L-Valine <=> 3-Methyl-2-oxobutanoic acid. L-Valine + 2-Oxoglutarate <=> 3-Methyl-2-oxobutanoic acid + L-Glutamate (R01214, EC 2.6.1.42). Catalysed by branched-chain amino acid aminotransferase: MRGA327_13630.
2) 3-Methyl-2-oxobutanoic acid => 2-Dehydropantoate. 5,10-Methylenetetrahydrofolate + 3-Methyl-2-oxobutanoic acid + H2O <=> Tetrahydrofolate + 2-Dehydropantoate (R01226, EC 2.1.2.11). Catalysed by 3-methyl-2-oxobutanoate hydroxymethyltransferase: panB (MRGA327_13740).
3) 2-Dehydropantoate <=> (R)-Pantoate. (R)-Pantoate + NADP+ <=> 2-Dehydropantoate + NADPH + H+ (R02472, EC 1.1.1.169). Catalysed by 2-dehydropantoate 2-reductase: MRGA327_15850.
4) New starting compound: L-Aspartate => beta-Alanine. L-Aspartate <=> beta-Alanine + CO2 (R00489, EC 4.1.1.11). Catalysed by aspartate 1-decarboxylase: MRGA327_22210.
5) (R)-Pantoate + beta-Alanine => Pantothenate. ATP + (R)-Pantoate + beta-Alanine <=> AMP + Diphosphate + Pantothenate (R02473, EC 6.3.2.1). Catalysed by pantoate--beta-alanine ligase: panC (MRGA327_22215).

## Further reactions
  D-4'-Phosphopantothenate => (R)-4'-Phosphopantothenoyl-L-cysteine. CTP + D-4'-Phosphopantothenate + L-Cysteine <=> CMP + Diphosphate + (R)-4'-Phosphopantothenoyl-L-cysteine (R04231, EC 6.3.2.5). Catalysed by phosphopantothenoylcysteine decarboxylase / phosphopantothenate---cysteine ligase: MRGA327_08715.
  (R)-4'-Phosphopantothenoyl-L-cysteine => Pantetheine 4'-phosphate. (R)-4'-Phosphopantothenoyl-L-cysteine <=> Pantetheine 4'-phosphate + CO2 (R03269, EC 4.1.1.36). Catalysed by phosphopantothenoylcysteine decarboxylase / phosphopantothenate---cysteine ligase: MRGA327_08715.
  Pantetheine 4'-phosphate <=> Dephospho-CoA. ATP + Pantetheine 4'-phosphate <=> Diphosphate + Dephospho-CoA (R03035, EC 2.7.7.3). Catalysed by pantetheine-phosphate adenylyltransferase: coaD (MRGA327_18230).
  Pantothenate => D-4'-Phosphopantothenate. ATP + Pantothenate <=> ADP + D-4'-Phosphopantothenate (R03018, EC 2.7.1.33). Catalysed by type I pantothenate kinase: MRGA327_06840; type III pantothenate kinase: MRGA327_22205.
  3-Aminopropanal => beta-Alanine. 3-Aminopropanal + NAD+ + H2O <=> beta-Alanine + NADH + H+ (R00904, EC 1.2.1.3). Catalysed by aldehyde dehydrogenase (NAD+): MRGA327_00935, MRGA327_01410, MRGA327_04780.
  Pantetheine 4'-phosphate <=> Dephospho-CoA. Dephospho-CoA + H2O <=> Pantetheine 4'-phosphate + AMP (R03036, EC 3.6.1.9). Catalysed by nucleoside triphosphate diphosphatase: MRGA327_06405.
  CoA + Apo-[acyl-carrier protein] => Acyl-carrier protein + Adenosine 3',5'-bisphosphate. CoA + Apo-[acyl-carrier protein] <=> Adenosine 3',5'-bisphosphate + Acyl-carrier protein (R01625, EC 2.7.8.7). Catalysed by holo-[acyl-carrier protein] synthase: acpS (MRGA327_15550); enterobactin synthetase component D / holo-[acyl-carrier protein] synthase: MRGA327_17115.
  Pyruvate => (S)-2-Acetolactate. (S)-2-Acetolactate + CO2 <=> 2 Pyruvate (R00226, EC 2.2.1.6). Catalysed by acetolactate synthase I/II/III large subunit: MRGA327_18465; acetolactate synthase I/III small subunit: ilvH (MRGA327_18460).
  (R)-2,3-Dihydroxy-3-methylbutanoate => 3-Methyl-2-oxobutanoic acid. (R)-2,3-Dihydroxy-3-methylbutanoate <=> 3-Methyl-2-oxobutanoic acid + H2O (R04441, EC 4.2.1.9). Catalysed by dihydroxy-acid dehydratase: MRGA327_01200.
  Pantetheine => Pantetheine 4'-phosphate. ATP + Pantetheine <=> ADP + Pantetheine 4'-phosphate (R02971, EC 2.7.1.33). Catalysed by type I pantothenate kinase: MRGA327_06840; type III pantothenate kinase: MRGA327_22205.
  N-((R)-Pantothenoyl)-L-cysteine => (R)-4'-Phosphopantothenoyl-L-cysteine. ATP + N-((R)-Pantothenoyl)-L-cysteine <=> ADP + (R)-4'-Phosphopantothenoyl-L-cysteine (R04391, EC 2.7.1.33). Catalysed by type I pantothenate kinase: MRGA327_06840; type III pantothenate kinase: MRGA327_22205.

The pathway described above: Pantothenate and CoA biosynthesis - Mycobacterium tuberculosis RGTB327
KEGG pathway mtg00770
Class: Metabolism > Metabolism of cofactors and vitamins

## Modules complete in this genome
  Pantothenate biosynthesis, valine/L-aspartate => pantothenate (M00119)
